Glycolysis / Gluconeogenesis in Francisella tularensis subsp. tularensis SCHU S4
Subsystem of 177416.18 (emmamglass/PATHGENN), a genome-scale metabolic model of Francisella tularensis subsp. tularensis SCHU S4. It holds 25 reactions and 35 genes.
The model file names no subsystems; reactions are grouped by the subsystem or pathway that their identifiers have in BiGG, VMH, KEGG or MetaCyc, so a group may be only a fragment of its pathway.
Gene identifiers with a prefix, such as ftu:FTT_0080, appear to be sequence matches in KEGG and can belong to other species.

1. 1,6-Diphosphofructose aldolase (rxn38097_c), EC 4.1.2.13
   1,6-di-O-phosphonato-beta-D-fructofuranose ⇌ Glycerone-phosphate + Glyceraldehyde3-phosphate  (cytosol)
   Genes: ftu:FTT_1365c

2. Triosephosphate Isomerase (rxn33035_c), EC 5.3.1.1
   Glyceraldehyde3-phosphate ⇌ Glycerone-phosphate  (cytosol)
   Genes: ftu:FTT_0080

3. 3-phosphoglyceraldehyde dehydrogenase (rxn38113_c), EC 1.2.1.12, 1.2.1.59
   NAD + Phosphate + Glyceraldehyde3-phosphate ⇌ 1,3-Bisphospho-D-glycerate + NADH + H+  (cytosol)
   Genes: ftq:RO31_1601

4. 3-PGK (rxn38257_c), EC 2.7.2.3
   ATP + 3-Phosphoglycerate ⇌ ADP + 1,3-Bisphospho-D-glycerate  (cytosol)
   Genes: ftu:FTT_1367c

5. ALCOHOL-DEHYDROG-RXN (rxn38034_c), EC 1.1.1.1, 1.1.1.71
   Ethanol + NAD ⇌ NADH + H+ + Acetaldehyde  (cytosol)
   Genes: ftq:RO31_1018 or ftm:FTM_0472

6. Aldehyde Dehydrogenase, Putative (Aldh) (rxn31362_c), EC 1.2.1.3, 1.2.1.5
   Acetaldehyde + H2O + NAD ⇌ Acetate + NADH + 2 H+  (cytosol)
   Genes: ftu:FTT_0552

7. Acetyl-Coa Synthetase (rxn30338_c), EC 6.2.1.1
   ATP + CoA + Acetate → PPi + AMP + Acetyl-CoA + H+  (cytosol)
   Genes: ftn:FTN_0730 or ftq:RO31_0870

8. DIHYDLIPACETRANS-RXN (rxn38077_c), EC 2.3.1.12
   Acetyl-CoA + Dihydrolipoamide ⇌ CoA + S-Acetyldihydrolipoamide  (cytosol)
   Genes: ftu:FTT_1484c

9. 2-(alpha-Hydroxyethyl)thiamine diphosphate:lipoamide (rxn34254_c), EC 1.2.4.1
   Lipoamide + 2-Hydroxyethyl-ThPP ⇌ TPP + S-Acetyldihydrolipoamide  (cytosol)
   Genes: ftu:FTT_1485c

10. pyruvate dehydrogenase E1 component alpha subunit (rxn31361_c), EC 1.2.4.1, 2.2.1.6, 4.1.1.1
   Pyruvate + TPP + H+ → CO2 + 2-Hydroxyethyl-ThPP  (cytosol)
   Genes: ftq:RO31_0731 or ftu:FTT_1485c or ftu:FTT_0642 or ftn:FTN_1042

11. D-fructose 1,6-diphosphatase (rxn30665_c), EC 3.1.3.11
   H2O + 1,6-di-O-phosphonato-beta-D-fructofuranose ⇌ Phosphate + 6-O-phosphonato-beta-D-fructofuranose  (cytosol)
   Genes: ftu:FTT_1631c

12. RXN-6182 (rxn38399_c), EC 5.3.1.9
   6-O-phosphonato-alpha-D-glucopyranose ⇌ 6-O-phosphonato-beta-D-fructofuranose  (cytosol)
   Genes: ftu:FTT_1315c

13. Aldose 1-epimerase (rxn34185_c), EC 5.1.3.3
   D-Glucose ⇌ beta-D-Glucose  (cytosol)
   Genes: ftq:RO31_1333 or ftn:FTN_1127 or sacg:FDZ84_14895

14. Glucokinase (rxn33404_c), EC 2.7.1.1, 2.7.1.2
   beta-D-Glucose + ATP ⇌ beta-D-Glucose 6-phosphate + ADP + H+  (cytosol)
   Genes: ftu:FTT_0932 or ftu:FTT_1295c or ftq:RO31_0804 or myl:C3E77_01360 or fto:X557_07880

15. Glucose-6-Phosphate Isomerase (rxn34220_c), EC 5.1.3.15, 5.3.1.9
   D-glucose-6-phosphate ⇌ beta-D-Glucose 6-phosphate  (cytosol)
   Genes: ftu:FTT_1315c

16. Glucose-6-Phosphate Isomerase (rxn33486_c), EC 5.3.1.9
   beta-D-Glucose 6-phosphate ⇌ D-fructose-6-phosphate  (cytosol)
   Genes: ftu:FTT_1315c

17. Enzyme N6-(Dihydrolipoyl)Lysine:Nad+ Oxidoreductase; Dihydrolipoyl Dehydrogenase (rxn31329_c), EC 1.8.1.4
   Dihydrolipoamide-E + NAD ⇌ NADH + H+ + Enzyme N6-(lipoyl)lysine  (cytosol)
   Genes: stj:SALIVA_0696 or ftu:FTT_1483c or drm:Dred_0608

18. Ethanol:Cytochrome C Oxidoreductase (rxn03517_c), EC 1.1.2.8
   Pyrroloquinoline-quinone + Ethanol → Acetaldehyde + PQQH2  (cytosol)
   Genes: mars:A8C75_12620

19. ATP:oxaloacetate carboxy-lyase (transphosphorylating) (rxn35519_c), EC 4.1.1.49
   ATP + Oxaloacetate ⇌ ADP + CO2 + Phosphoenolpyruvate  (cytosol)
   Genes: ftu:FTT_0449

20. 14-3-2-protein (rxn37953_c), EC 4.2.1.11
   2-Phospho-D-glycerate ⇌ H2O + Phosphoenolpyruvate  (cytosol)
   Genes: ftu:FTT_0709

21. ATP:pyruvate 2-O-phosphotransferase (rxn35242_c), EC 2.7.1.40
   ADP + Phosphoenolpyruvate + H+ ⇌ ATP + Pyruvate  (cytosol)
   Genes: ftu:FTT_1366c

22. Alpha-D-Glucose-1-Phosphate Phosphohydrolase (rxn15095_c), EC 3.1.3.10
   H2O + Glucose-1-phosphate → Phosphate + ALPHA-D-GLUCOSE  (cytosol)
   Genes: evi:Echvi_2640

23. ATP:alpha-D-glucose 6-phosphotransferase (rxn38359_c), EC 2.7.1.1, 2.7.1.2
   ALPHA-D-GLUCOSE + ATP ⇌ 6-O-phosphonato-alpha-D-glucopyranose + ADP + H+  (cytosol)
   Genes: ftu:FTT_0932 or ftu:FTT_1295c or ftq:RO31_0804 or myl:C3E77_01360 or fto:X557_07880

24. Phosphoglucomutase (rxn33867_c), EC 5.4.2.2, 5.4.2.5
   Glucose-1-phosphate ⇌ D-glucose-6-phosphate  (cytosol)
   Genes: scou:SCORR_v1c07590 or ftu:FTT_0414

25. 2-Phospho-D-glycerate 2,3-phosphomutase (rxn35234_c), EC 5.4.2.1, 5.4.2.11, 5.4.2.12
   3-Phosphoglycerate ⇌ 2-Phospho-D-glycerate  (cytosol)
   Genes: ftu:FTT_1329